AGORA 1.03 Dyadobacter fermentans DSM 18053: Fatty acid synthesis (part 1 of 2)
Organism: Dyadobacter fermentans DSM 18053
172 reactions and 42 genes.

1. 3-hydroxyacyl-[acyl-carrier-protein] dehydratase (n-C12:1), EC 4.2.1.61
   (R)-3-hydroxy-cis-dodec-5-enoyl-[acyl-carrier protein] -> H2O + trans-3-cis-5-dodecenoyl-[acyl-carrier protein]  (cytosol)

2. enoyl-[acyl-carrier-protein] reductase (NADH) (n-C12:1), EC 1.3.1.9
   H+ + NADH + trans-3-cis-5-dodecenoyl-[acyl-carrier protein] -> cis-dodec-5-enoyl-[acyl-carrier protein] (n-C12:1) + NAD+  (cytosol)

3. 3-oxoacyl-[acyl-carrier-protein] synthase (n-C14:1), EC 2.3.1.41
   cis-dodec-5-enoyl-[acyl-carrier protein] (n-C12:1) + H+ + Malonyl-[acyl-carrier protein] -> 3-oxo-cis-myristol-7-eoyl-[acyl-carrier protein] + acyl carrier protein + CO2  (cytosol)

4. acyl-[acyl-carrier-protein] synthetase  (n-C18:0), EC 6.2.1.20
   acyl carrier protein + ATP + octadecanoate (n-C18:0) -> AMP + Octadecanoyl-ACP (n-C18:0ACP) + Diphosphate  (cytosol)

5. acyl-[acyl-carrier-protein] synthetase  (n-C12:0), EC 6.2.1.
   acyl carrier protein + ATP + laurate -> AMP + Dodecanoyl-ACP (n-C12:0ACP) + Diphosphate  (cytosol)

6. 3-oxoacyl-[acyl-carrier-protein] synthase (n-C14:0), EC 2.3.1.86
   Dodecanoyl-ACP (n-C12:0ACP) + H+ + Malonyl-[acyl-carrier protein] -> 3-Oxotetradecanoyl-[acyl-carrier protein] + acyl carrier protein + CO2  (cytosol)
   Genes: ((g.1690.peg.3173 or g.1690.peg.5770 or g.1690.peg.3249 or g.1690.peg.4027) and (g.1690.peg.2790 or g.1690.peg.1221 or g.1690.peg.1234 or g.1690.peg.5740 or g.1690.peg.3961)) or g.1690.peg.1655 or g.1690.peg.3332

7. 3-oxoacyl-[acyl-carrier-protein] reductase (n-C14:0), EC 1.1.1.100, 2.3.1.-, 2.3.1.85
   3-Oxotetradecanoyl-[acyl-carrier protein] + H+ + NADPH <-> (R)-3-Hydroxytetradecanoyl-[acyl-carrier protein] + NADP+  (cytosol)
   Genes: g.1690.peg.2422 or g.1690.peg.1524 or g.1690.peg.4158 or g.1690.peg.2029 or g.1690.peg.5831 or g.1690.peg.1879 or g.1690.peg.148 or g.1690.peg.5571 or g.1690.peg.4576 or g.1690.peg.3338 or g.1690.peg.2498 or g.1690.peg.1185 or g.1690.peg.1805 or g.1690.peg.925 or g.1690.peg.1377 or g.1690.peg.2056 or g.1690.peg.1203 or g.1690.peg.1031 or g.1690.peg.5055 or g.1690.peg.1826

8. 3-hydroxyacyl-[acyl-carrier-protein] dehydratase (n-C14:0), EC 2.3.1.-, 2.3.1.85, 2.3.1.86
   (R)-3-Hydroxytetradecanoyl-[acyl-carrier protein] -> H2O + trans-Tetradec-2-enoyl-[acyl-carrier protein]  (cytosol)

9. enoyl-[acyl-carrier-protein] reductase (NADH) (n-C14:0), EC 2.3.1.-
   H+ + NADH + trans-Tetradec-2-enoyl-[acyl-carrier protein] -> Myristoyl-ACP (n-C14:0ACP) + NAD+  (cytosol)
   Genes: g.1690.peg.3377

10. 3-oxoacyl-[acyl-carrier-protein] synthase (n-C16:0), EC 2.3.1.86
   H+ + Malonyl-[acyl-carrier protein] + Myristoyl-ACP (n-C14:0ACP) -> 3-Oxohexadecanoyl-[acyl-carrier protein] + acyl carrier protein + CO2  (cytosol)
   Genes: ((g.1690.peg.3173 or g.1690.peg.5770 or g.1690.peg.3249 or g.1690.peg.4027) and (g.1690.peg.2790 or g.1690.peg.1221 or g.1690.peg.1234 or g.1690.peg.3961 or g.1690.peg.5740)) or g.1690.peg.1655 or g.1690.peg.3332

11. 3-oxoacyl-[acyl-carrier-protein] reductase (n-C16:0), EC 1.1.1.100, 2.3.1.-, 2.3.1.85
   3-Oxohexadecanoyl-[acyl-carrier protein] + H+ + NADPH <-> R-3-hydroxypalmitoyl-[acyl-carrier protein] + NADP+  (cytosol)
   Genes: g.1690.peg.1826 or g.1690.peg.5055 or g.1690.peg.1031 or g.1690.peg.1203 or g.1690.peg.2056 or g.1690.peg.1377 or g.1690.peg.925 or g.1690.peg.1805 or g.1690.peg.1185 or g.1690.peg.2498 or g.1690.peg.3338 or g.1690.peg.4576 or g.1690.peg.5571 or g.1690.peg.1879 or g.1690.peg.148 or g.1690.peg.5831 or g.1690.peg.2029 or g.1690.peg.4158 or g.1690.peg.1524 or g.1690.peg.2422

12. 3-hydroxyacyl-[acyl-carrier-protein] dehydratase (n-C16:0), EC 2.3.1.-, 2.3.1.85, 2.3.1.86
   R-3-hydroxypalmitoyl-[acyl-carrier protein] -> H2O + trans-Hexadec-2-enoyl-[acyl-carrier protein]  (cytosol)

13. enoyl-[acyl-carrier-protein] reductase (NADH) (n-C16:0), EC 1.3.1.9
   H+ + NADH + trans-Hexadec-2-enoyl-[acyl-carrier protein] -> NAD+ + Palmitoyl-ACP (n-C16:0ACP)  (cytosol)
   Genes: g.1690.peg.3377

14. 3-oxoacyl-[acyl-carrier-protein] synthase (n-C18:0), EC 2.3.1.41
   H+ + Malonyl-[acyl-carrier protein] + Palmitoyl-ACP (n-C16:0ACP) -> 3-Oxooctadecanoyl-[acyl-carrier protein] + acyl carrier protein + CO2  (cytosol)
   Genes: (g.1690.peg.2790 or g.1690.peg.1221 or g.1690.peg.1234 or g.1690.peg.3961 or g.1690.peg.5740) and (g.1690.peg.5770 or g.1690.peg.3249 or g.1690.peg.4027 or g.1690.peg.3173)

15. 3-oxoacyl-[acyl-carrier-protein] reductase (n-C18:0), EC 1.1.1.100
   3-Oxooctadecanoyl-[acyl-carrier protein] + H+ + NADPH <-> (R)-3-Hydroxyoctadecanoyl-[acyl-carrier protein] + NADP+  (cytosol)
   Genes: g.1690.peg.925 or g.1690.peg.1377 or g.1690.peg.2056 or g.1690.peg.1203 or g.1690.peg.1031 or g.1690.peg.5055 or g.1690.peg.1826 or g.1690.peg.2422 or g.1690.peg.1524 or g.1690.peg.4158 or g.1690.peg.2029 or g.1690.peg.5831 or g.1690.peg.148 or g.1690.peg.1879 or g.1690.peg.5571 or g.1690.peg.4576 or g.1690.peg.3338 or g.1690.peg.2498 or g.1690.peg.1185 or g.1690.peg.1805

16. 3-hydroxyacyl-[acyl-carrier-protein] dehydratase (n-C18:0), EC 2.3.1.-, 4.2.1.-, 4.2.1.61
   (R)-3-Hydroxyoctadecanoyl-[acyl-carrier protein] -> H2O + trans-octadec-2-enoyl-[acyl-carrier protein]  (cytosol)

17. enoyl-[acyl-carrier-protein] reductase (NADH) (n-C18:0), EC 1.3.1.9
   H+ + NADH + trans-octadec-2-enoyl-[acyl-carrier protein] -> NAD+ + Octadecanoyl-ACP (n-C18:0ACP)  (cytosol)
   Genes: g.1690.peg.3377

18. enoyl-[acyl-carrier-protein] reductase (NADPH) (n-C18:0), EC 1.3.1.10
   H+ + NADPH + trans-octadec-2-enoyl-[acyl-carrier protein] -> NADP+ + Octadecanoyl-ACP (n-C18:0ACP)  (cytosol)
   Genes: g.1690.peg.848

19. enoyl-[acyl-carrier-protein] reductase (NADPH) (n-C16:0), EC 1.3.1.10
   H+ + NADPH + trans-Hexadec-2-enoyl-[acyl-carrier protein] -> NADP+ + Palmitoyl-ACP (n-C16:0ACP)  (cytosol)
   Genes: g.1690.peg.848

20. 3-hydroxy-palmetoyl-ACP synthesis
   2 H+ + Malonyl-[acyl-carrier protein] + Myristoyl-ACP (n-C14:0ACP) + NADPH -> R-3-hydroxypalmitoyl-[acyl-carrier protein] + acyl carrier protein + CO2 + NADP+  (cytosol)

21. enoyl-[acyl-carrier-protein] reductase (NADPH) (n-C14:0), EC 2.3.1.86
   H+ + NADPH + trans-Tetradec-2-enoyl-[acyl-carrier protein] -> Myristoyl-ACP (n-C14:0ACP) + NADP+  (cytosol)
   Genes: g.1690.peg.848

22. 3-hydroxyacyl-[acyl-carrier-protein] dehydratase (n-C14:1), EC 4.2.1.61
   (R)-3-hydroxy-cis-myristol-7-eoyl-[acyl-carrier protein] -> H2O + trans-3-cis-7-myristoleoyl-[acyl-carrier protein]  (cytosol)

23. enoyl-[acyl-carrier-protein] reductase (NADH) (n-C14:1), EC 1.3.1.9
   H+ + NADH + trans-3-cis-7-myristoleoyl-[acyl-carrier protein] -> NAD+ + cis-tetradec-7-enoyl-[acyl-carrier protein] (n-C14:1)  (cytosol)

24. 3-oxoacyl-[acyl-carrier-protein] synthase (n-C16:1), EC 2.3.1.41
   H+ + Malonyl-[acyl-carrier protein] + cis-tetradec-7-enoyl-[acyl-carrier protein] (n-C14:1) -> 3-oxo-cis-palm-9-eoyl-[acyl-carrier protein] + acyl carrier protein + CO2  (cytosol)

25. 3-hydroxyacyl-[acyl-carrier-protein] dehydratase (n-C16:1), EC 4.2.1.61
   (R)-3-hydroxy-cis-palm-9-eoyl-[acyl-carrier protein] -> H2O + trans-3-cis-9-palmitoleoyl-[acyl-carrier protein]  (cytosol)

26. enoyl-[acyl-carrier-protein] reductase (NADH) (n-C16:1), EC 1.3.1.9
   H+ + NADH + trans-3-cis-9-palmitoleoyl-[acyl-carrier protein] -> cis-hexadec-9-enoyl-[acyl-carrier protein] (n-C16:1) + NAD+  (cytosol)

27. 3-oxoacyl-[acyl-carrier-protein] synthase (n-C18:1), EC 2.3.1.179
   H+ + cis-hexadec-9-enoyl-[acyl-carrier protein] (n-C16:1) + Malonyl-[acyl-carrier protein] -> 3-oxo-cis-vacc-11-enoyl-[acyl-carrier protein] + acyl carrier protein + CO2  (cytosol)

28. 3-hydroxyacyl-[acyl-carrier-protein] dehydratase (n-C18:1), EC 4.2.1.61
   (R)-3-hydroxy-cis-vacc-11-enoyl-[acyl-carrier protein] -> H2O + trans-3-cis-11-vacceoyl-[acyl-carrier protein]  (cytosol)

29. enoyl-[acyl-carrier-protein] reductase (NADH) (n-C18:1), EC 1.3.1.9
   H+ + NADH + trans-3-cis-11-vacceoyl-[acyl-carrier protein] -> NAD+ + cis-octadec-11-enoyl-[acyl-carrier protein] (n-C18:1)  (cytosol)

30. 3-oxoacyl-[acyl-carrier-protein] synthase (n-C12:1), EC 2.3.1.41
   cis-dec-3-enoyl-[acyl-carrier protein] (n-C10:1) + H+ + Malonyl-[acyl-carrier protein] -> 3-oxo-cis-dodec-5-enoyl-[acyl-carrier protein] + acyl carrier protein + CO2  (cytosol)

31. 2-methylpropionyl-ACPmalonyl-[acyl-carrier-protein] C-acyltransferase (decarboxylating)
   2-methylpropionyl-ACP,isobutyryl-ACP + H+ + Malonyl-[acyl-carrier protein] -> 4-methyl-3-oxo-pentanoyl-ACP + acyl carrier protein + CO2  (cytosol)
   Genes: (g.1690.peg.5770 or g.1690.peg.4027 or g.1690.peg.3249 or g.1690.peg.3173) and (g.1690.peg.3961 or g.1690.peg.5740 or g.1690.peg.1234 or g.1690.peg.1221 or g.1690.peg.2790)

32. 4-methyl-3-oxo-pentanoyl-ACPNADP+ oxidoreductase
   4-methyl-3-oxo-pentanoyl-ACP + H+ + NADPH <-> 4-methyl-3-hydroxy-pentanoyl-ACP + NADP+  (cytosol)
   Genes: g.1690.peg.5571 or g.1690.peg.5831 or g.1690.peg.148 or g.1690.peg.1879 or g.1690.peg.2029 or g.1690.peg.2422 or g.1690.peg.1524 or g.1690.peg.4158 or g.1690.peg.1185 or g.1690.peg.2498 or g.1690.peg.1805 or g.1690.peg.4576 or g.1690.peg.3338 or g.1690.peg.2056 or g.1690.peg.925 or g.1690.peg.1377 or g.1690.peg.1826 or g.1690.peg.1031 or g.1690.peg.5055 or g.1690.peg.1203

33. 3-methylbutanoyl-ACPmalonyl-[acyl-carrier-protein] C-acyltransferase (decarboxylating)
   3-methylbutanoyl-ACP,isovaleryl-ACP + H+ + Malonyl-[acyl-carrier protein] -> 5-methyl-3-oxo-hexanoyl-ACP + acyl carrier protein + CO2  (cytosol)
   Genes: (g.1690.peg.3173 or g.1690.peg.4027 or g.1690.peg.3249 or g.1690.peg.5770) and (g.1690.peg.2790 or g.1690.peg.1221 or g.1690.peg.1234 or g.1690.peg.5740 or g.1690.peg.3961)

34. 5-methyl-3-oxo-hexanoyl-ACPNADP+ oxidoreductase
   5-methyl-3-oxo-hexanoyl-ACP + H+ + NADPH <-> 5-methyl-3-hydroxy-hexanoyl-ACP + NADP+  (cytosol)
   Genes: g.1690.peg.5571 or g.1690.peg.5831 or g.1690.peg.1879 or g.1690.peg.148 or g.1690.peg.2029 or g.1690.peg.2422 or g.1690.peg.1524 or g.1690.peg.4158 or g.1690.peg.1185 or g.1690.peg.2498 or g.1690.peg.1805 or g.1690.peg.4576 or g.1690.peg.3338 or g.1690.peg.2056 or g.1690.peg.925 or g.1690.peg.1377 or g.1690.peg.1826 or g.1690.peg.1031 or g.1690.peg.5055 or g.1690.peg.1203

35. 5-methyl-3-hydroxy-hexanoyl-ACP hydro-lyase
   5-methyl-3-hydroxy-hexanoyl-ACP -> 5-methyl-trans-hex-2-enoyl-ACP + H2O  (cytosol)
   Genes: unknown gene

36. 5mthex2eACP[c][e]:nad[c]P+ oxidoreductase (A-specific)
   5-methyl-trans-hex-2-enoyl-ACP + H+ + NADPH -> 5-methyl-hexanoyl-ACP + NADP+  (cytosol)
   Genes: g.1690.peg.848

37. 5-methyl-hexanoyl-ACPmalonyl-[acyl-carrier-protein] C-acyltransferase (decarboxylating)
   5-methyl-hexanoyl-ACP + H+ + Malonyl-[acyl-carrier protein] -> 7-methyl-3-oxo-octanoyl-ACP + acyl carrier protein + CO2  (cytosol)
   Genes: (g.1690.peg.1234 or g.1690.peg.3961 or g.1690.peg.5740 or g.1690.peg.2790 or g.1690.peg.1221) and (g.1690.peg.3173 or g.1690.peg.4027 or g.1690.peg.3249 or g.1690.peg.5770)

38. 7-methyl-3-oxo-octanoyl-ACPNADP+ oxidoreductase
   7-methyl-3-oxo-octanoyl-ACP + H+ + NADPH <-> 7-methyl-3-hydroxy-octanoyl-ACP + NADP+  (cytosol)
   Genes: g.1690.peg.5571 or g.1690.peg.1879 or g.1690.peg.148 or g.1690.peg.5831 or g.1690.peg.2029 or g.1690.peg.4158 or g.1690.peg.1524 or g.1690.peg.2422 or g.1690.peg.1805 or g.1690.peg.1185 or g.1690.peg.2498 or g.1690.peg.3338 or g.1690.peg.4576 or g.1690.peg.2056 or g.1690.peg.1377 or g.1690.peg.925 or g.1690.peg.1826 or g.1690.peg.5055 or g.1690.peg.1031 or g.1690.peg.1203

39. 7-methyl-3-hydroxy-octanoyl-ACP hydro-lyase
   7-methyl-3-hydroxy-octanoyl-ACP -> 7-methyl-trans-oct-2-enoyl-ACP + H2O  (cytosol)
   Genes: unknown gene

40. 7mtoct2eACP[c][e]:nad[c]P+ oxidoreductase (A-specific)
   7-methyl-trans-oct-2-enoyl-ACP + H+ + NADPH -> 7-methyl-octanoyl-ACP + NADP+  (cytosol)
   Genes: g.1690.peg.848

41. 7-methyl-octanoyl-ACPmalonyl-[acyl-carrier-protein] C-acyltransferase (decarboxylating)
   7-methyl-octanoyl-ACP + H+ + Malonyl-[acyl-carrier protein] -> 9-methyl-3-oxo-decanoyl-ACP + acyl carrier protein + CO2  (cytosol)
   Genes: (g.1690.peg.3173 or g.1690.peg.5770 or g.1690.peg.3249 or g.1690.peg.4027) and (g.1690.peg.1234 or g.1690.peg.3961 or g.1690.peg.5740 or g.1690.peg.2790 or g.1690.peg.1221)

42. 9-methyl-3-oxo-decanoyl-ACPNADP+ oxidoreductase
   9-methyl-3-oxo-decanoyl-ACP + H+ + NADPH <-> 9-methyl-3-hydroxy-decanoyl-ACP + NADP+  (cytosol)
   Genes: g.1690.peg.2029 or g.1690.peg.4158 or g.1690.peg.2422 or g.1690.peg.1524 or g.1690.peg.5571 or g.1690.peg.148 or g.1690.peg.1879 or g.1690.peg.5831 or g.1690.peg.3338 or g.1690.peg.4576 or g.1690.peg.1805 or g.1690.peg.2498 or g.1690.peg.1185 or g.1690.peg.2056 or g.1690.peg.1377 or g.1690.peg.925 or g.1690.peg.5055 or g.1690.peg.1031 or g.1690.peg.1203 or g.1690.peg.1826

43. 9-methyl-3-hydroxy-decanoyl-ACP hydro-lyase
   9-methyl-3-hydroxy-decanoyl-ACP -> 9-methyl-trans-dec-2-enoyl-ACP + H2O  (cytosol)
   Genes: unknown gene

44. 9mtdec2eACP[c][e]:nad[c]P+ oxidoreductase (A-specific
   9-methyl-trans-dec-2-enoyl-ACP + H+ + NADPH -> 9-methyl-decanoyl-ACP + NADP+  (cytosol)
   Genes: g.1690.peg.848

45. 9-methyl-decanoyl-ACPmalonyl-[acyl-carrier-protein] C-acyltransferase (decarboxylating)
   9-methyl-decanoyl-ACP + H+ + Malonyl-[acyl-carrier protein] -> 11-methyl-3-oxo-dodecanoyl-ACP + acyl carrier protein + CO2  (cytosol)
   Genes: (g.1690.peg.3173 or g.1690.peg.5770 or g.1690.peg.4027 or g.1690.peg.3249) and (g.1690.peg.1221 or g.1690.peg.2790 or g.1690.peg.5740 or g.1690.peg.3961 or g.1690.peg.1234)

46. 11-methyl-3-oxo-dodecanoyl-ACPNADP+ oxidoreductase
   11-methyl-3-oxo-dodecanoyl-ACP + H+ + NADPH <-> 11-methyl-3-hydroxy-dodecanoyl-ACP + NADP+  (cytosol)
   Genes: g.1690.peg.3338 or g.1690.peg.4576 or g.1690.peg.1805 or g.1690.peg.1185 or g.1690.peg.2498 or g.1690.peg.4158 or g.1690.peg.1524 or g.1690.peg.2422 or g.1690.peg.2029 or g.1690.peg.148 or g.1690.peg.1879 or g.1690.peg.5831 or g.1690.peg.5571 or g.1690.peg.1203 or g.1690.peg.5055 or g.1690.peg.1031 or g.1690.peg.1826 or g.1690.peg.1377 or g.1690.peg.925 or g.1690.peg.2056

47. 11-methyl-3-hydroxy-dodecanoyl-ACP hydro-lyase
   11-methyl-3-hydroxy-dodecanoyl-ACP -> 11-methyl-trans-dodec-2-enoyl-ACP + H2O  (cytosol)
   Genes: unknown gene

48. 11mtddec2eACP[c][e]:nad[c]P+ oxidoreductase (A-specific)
   11-methyl-trans-dodec-2-enoyl-ACP + H+ + NADPH -> 11-methyl-dodecanoyl-ACP + NADP+  (cytosol)
   Genes: g.1690.peg.848

49. 11-methyl-dodecanoyl-ACPmalonyl-[acyl-carrier-protein] C-acyltransferase (decarboxylating)
   11-methyl-dodecanoyl-ACP + H+ + Malonyl-[acyl-carrier protein] -> 13-methyl-3-oxo-tetra-decanoyl-ACP + acyl carrier protein + CO2  (cytosol)
   Genes: (g.1690.peg.3173 or g.1690.peg.3249 or g.1690.peg.4027 or g.1690.peg.5770) and (g.1690.peg.2790 or g.1690.peg.1221 or g.1690.peg.1234 or g.1690.peg.3961 or g.1690.peg.5740)

50. 13-methyl-3-oxo-tetra-decanoyl-ACPNADP+ oxidoreductase
   13-methyl-3-oxo-tetra-decanoyl-ACP + H+ + NADPH <-> 13-methyl-3-hydroxy-tetra-decanoyl-ACP + NADP+  (cytosol)
   Genes: g.1690.peg.3338 or g.1690.peg.4576 or g.1690.peg.1805 or g.1690.peg.1185 or g.1690.peg.2498 or g.1690.peg.4158 or g.1690.peg.2422 or g.1690.peg.1524 or g.1690.peg.2029 or g.1690.peg.1879 or g.1690.peg.148 or g.1690.peg.5831 or g.1690.peg.5571 or g.1690.peg.1203 or g.1690.peg.5055 or g.1690.peg.1031 or g.1690.peg.1826 or g.1690.peg.1377 or g.1690.peg.925 or g.1690.peg.2056

51. 13-methyl-3-hydroxy-tetra-decanoyl-ACP hydro-lyase
   13-methyl-3-hydroxy-tetra-decanoyl-ACP -> 13-methyl-trans-tetra-dec-2-enoyl-ACP + H2O  (cytosol)
   Genes: unknown gene

52. 13mtmrs2eACP[c][e]:nad[c]P+ oxidoreductase (A-specific)
   13-methyl-trans-tetra-dec-2-enoyl-ACP + H+ + NADPH -> 13-methyl-tetra-decanoyl-ACP + NADP+  (cytosol)
   Genes: g.1690.peg.848

53. 13-methyl-tetra-decanoyl-ACPmalonyl-[acyl-carrier-protein] C-acyltransferase (decarboxylating)
   13-methyl-tetra-decanoyl-ACP + H+ + Malonyl-[acyl-carrier protein] -> 15-methyl-3-oxo-hexa-decanoyl-ACP + acyl carrier protein + CO2  (cytosol)
   Genes: (g.1690.peg.5740 or g.1690.peg.3961 or g.1690.peg.1234 or g.1690.peg.1221 or g.1690.peg.2790) and (g.1690.peg.3249 or g.1690.peg.4027 or g.1690.peg.5770 or g.1690.peg.3173)

54. 15-methyl-3-oxo-hexa-decanoyl-ACPNADP+ oxidoreductase
   15-methyl-3-oxo-hexa-decanoyl-ACP + H+ + NADPH <-> 15-methyl-3-hydroxy-hexa-decanoyl-ACP + NADP+  (cytosol)
   Genes: g.1690.peg.2029 or g.1690.peg.1524 or g.1690.peg.2422 or g.1690.peg.4158 or g.1690.peg.5571 or g.1690.peg.5831 or g.1690.peg.148 or g.1690.peg.1879 or g.1690.peg.4576 or g.1690.peg.3338 or g.1690.peg.2498 or g.1690.peg.1185 or g.1690.peg.1805 or g.1690.peg.2056 or g.1690.peg.925 or g.1690.peg.1377 or g.1690.peg.1031 or g.1690.peg.5055 or g.1690.peg.1203 or g.1690.peg.1826

55. 15-methyl-3-hydroxy-hexa-decanoyl-ACP hydro-lyase
   15-methyl-3-hydroxy-hexa-decanoyl-ACP -> 15-methyl-trans-hexa-dec-2-enoyl-ACP + H2O  (cytosol)
   Genes: unknown gene

56. 15mtpalm2eACP[c][e]:nad[c]P+ oxidoreductase (A-specific)
   15-methyl-trans-hexa-dec-2-enoyl-ACP + H+ + NADPH -> 15-methyl-hexa-decanoyl-ACP + NADP+  (cytosol)
   Genes: g.1690.peg.848

57. 15-methyl-trans-hexa-dec-2-enoyl-ACPNAD+ oxidoreductase (A-specific)
   15-methyl-trans-hexa-dec-2-enoyl-ACP + H+ + NADH -> 15-methyl-hexa-decanoyl-ACP + NAD+  (cytosol)
   Genes: g.1690.peg.3377

58. 13-methyl-trans-tetra-dec-2-enoyl-ACPNAD+ oxidoreductase (A-specific)
   13-methyl-trans-tetra-dec-2-enoyl-ACP + H+ + NADH -> 13-methyl-tetra-decanoyl-ACP + NAD+  (cytosol)
   Genes: g.1690.peg.3377

59. 11-methyl-trans-dodec-2-enoyl-ACPNAD+ oxidoreductase (A-specific)
   11-methyl-trans-dodec-2-enoyl-ACP + H+ + NADH -> 11-methyl-dodecanoyl-ACP + NAD+  (cytosol)
   Genes: g.1690.peg.3377

60. 9-methyl-trans-dec-2-enoyl-ACPNAD+ oxidoreductase (A-specific)
   9-methyl-trans-dec-2-enoyl-ACP + H+ + NADH -> 9-methyl-decanoyl-ACP + NAD+  (cytosol)
   Genes: g.1690.peg.3377

61. 7-methyl-trans-oct-2-enoyl-ACPNAD+ oxidoreductase (A-specific)
   7-methyl-trans-oct-2-enoyl-ACP + H+ + NADH -> 7-methyl-octanoyl-ACP + NAD+  (cytosol)
   Genes: g.1690.peg.3377

62. 5-methyl-trans-hex-2-enoyl-ACPNAD+ oxidoreductase (A-specific)
   5-methyl-trans-hex-2-enoyl-ACP + H+ + NADH -> 5-methyl-hexanoyl-ACP + NAD+  (cytosol)
   Genes: g.1690.peg.3377

63. 4-methyl-3-oxo-hexanoyl-ACPmalonyl-[acyl-carrier-protein] C-acyltransferase (decarboxylating)
   2-methylbutanoyl-ACP,2-methylbutyryl-ACP + H+ + Malonyl-[acyl-carrier protein] -> 4-methyl-3-oxo-hexanoyl-ACP + acyl carrier protein + CO2  (cytosol)
   Genes: (g.1690.peg.2790 or g.1690.peg.1221 or g.1690.peg.1234 or g.1690.peg.5740 or g.1690.peg.3961) and (g.1690.peg.3173 or g.1690.peg.4027 or g.1690.peg.3249 or g.1690.peg.5770)

64. 4-methyl-3-oxo-hexanoyl-ACPNADP+ oxidoreductase
   4-methyl-3-oxo-hexanoyl-ACP + H+ + NADPH <-> 4-methyl-3-hydroxy-hexanoyl-ACP + NADP+  (cytosol)
   Genes: g.1690.peg.1826 or g.1690.peg.1031 or g.1690.peg.5055 or g.1690.peg.1203 or g.1690.peg.2056 or g.1690.peg.925 or g.1690.peg.1377 or g.1690.peg.1185 or g.1690.peg.2498 or g.1690.peg.1805 or g.1690.peg.4576 or g.1690.peg.3338 or g.1690.peg.5571 or g.1690.peg.5831 or g.1690.peg.1879 or g.1690.peg.148 or g.1690.peg.2029 or g.1690.peg.1524 or g.1690.peg.2422 or g.1690.peg.4158

65. 4-methyl-3-hydroxy-hexanoyl-ACP hydro-lyase
   4-methyl-3-hydroxy-hexanoyl-ACP -> 4-methyl-trans-hex-2-enoyl-ACP + H2O  (cytosol)
   Genes: unknown gene

66. 4mthex2eACP[c][e]:nad[c]P+ oxidoreductase (A-specific)
   4-methyl-trans-hex-2-enoyl-ACP + H+ + NADPH -> 4-methyl-hexanoyl-ACP + NADP+  (cytosol)
   Genes: g.1690.peg.848

67. 4-methyl-hexanoyl-ACPmalonyl-[acyl-carrier-protein] C-acyltransferase (decarboxylating)
   4-methyl-hexanoyl-ACP + H+ + Malonyl-[acyl-carrier protein] -> 6-methyl-3-oxo-octanoyl-ACP + acyl carrier protein + CO2  (cytosol)
   Genes: (g.1690.peg.3173 or g.1690.peg.5770 or g.1690.peg.4027 or g.1690.peg.3249) and (g.1690.peg.2790 or g.1690.peg.1221 or g.1690.peg.1234 or g.1690.peg.5740 or g.1690.peg.3961)

68. 6-methyl-3-oxo-octanoyl-ACPNADP+ oxidoreductase
   6-methyl-3-oxo-octanoyl-ACP + H+ + NADPH <-> 6-methyl-3-hydroxy-octanoyl-ACP + NADP+  (cytosol)
   Genes: g.1690.peg.2056 or g.1690.peg.1377 or g.1690.peg.925 or g.1690.peg.1826 or g.1690.peg.5055 or g.1690.peg.1031 or g.1690.peg.1203 or g.1690.peg.5571 or g.1690.peg.148 or g.1690.peg.1879 or g.1690.peg.5831 or g.1690.peg.2029 or g.1690.peg.4158 or g.1690.peg.2422 or g.1690.peg.1524 or g.1690.peg.1805 or g.1690.peg.1185 or g.1690.peg.2498 or g.1690.peg.3338 or g.1690.peg.4576

69. 6-methyl-3-hydroxy-octanoyl-ACP hydro-lyase
   6-methyl-3-hydroxy-octanoyl-ACP -> 6-methyl-trans-oct-2-enoyl-ACP + H2O  (cytosol)
   Genes: unknown gene

70. 6mtoct2eACP[c][e]:nad[c]P+ oxidoreductase (A-specific)
   6-methyl-trans-oct-2-enoyl-ACP + H+ + NADPH -> 6-methyl-octanoyl-ACP + NADP+  (cytosol)
   Genes: g.1690.peg.848

71. 6-methyl-octanoyl-ACPmalonyl-[acyl-carrier-protein] C-acyltransferase (decarboxylating)
   6-methyl-octanoyl-ACP + H+ + Malonyl-[acyl-carrier protein] -> 8-methyl-3-oxo-decanoyl-ACP + acyl carrier protein + CO2  (cytosol)
   Genes: (g.1690.peg.3173 or g.1690.peg.4027 or g.1690.peg.3249 or g.1690.peg.5770) and (g.1690.peg.1221 or g.1690.peg.2790 or g.1690.peg.3961 or g.1690.peg.5740 or g.1690.peg.1234)

72. 8-methyl-3-oxo-decanoyl-ACPNADP+ oxidoreductase
   8-methyl-3-oxo-decanoyl-ACP + H+ + NADPH <-> 8-methyl-3-hydroxy-decanoyl-ACP + NADP+  (cytosol)
   Genes: g.1690.peg.1377 or g.1690.peg.925 or g.1690.peg.2056 or g.1690.peg.1826 or g.1690.peg.1203 or g.1690.peg.5055 or g.1690.peg.1031 or g.1690.peg.1879 or g.1690.peg.148 or g.1690.peg.5831 or g.1690.peg.5571 or g.1690.peg.4158 or g.1690.peg.1524 or g.1690.peg.2422 or g.1690.peg.2029 or g.1690.peg.1805 or g.1690.peg.2498 or g.1690.peg.1185 or g.1690.peg.3338 or g.1690.peg.4576

73. 8-methyl-3-hydroxy-decanoyl-ACP hydro-lyase
   8-methyl-3-hydroxy-decanoyl-ACP -> 8-methyl-trans-dec-2-enoyl-ACP + H2O  (cytosol)
   Genes: unknown gene

74. 8mtdec2eACP[c][e]:nad[c]P+ oxidoreductase (A-specific)
   8-methyl-trans-dec-2-enoyl-ACP + H+ + NADPH -> 8-methyl-decanoyl-ACP + NADP+  (cytosol)
   Genes: g.1690.peg.848

75. 8-methyl-decanoyl-ACPmalonyl-[acyl-carrier-protein] C-acyltransferase (decarboxylating)
   8-methyl-decanoyl-ACP + H+ + Malonyl-[acyl-carrier protein] -> 10-methyl-3-oxo-dodecanoyl-ACP + acyl carrier protein + CO2  (cytosol)
   Genes: (g.1690.peg.5740 or g.1690.peg.3961 or g.1690.peg.1234 or g.1690.peg.1221 or g.1690.peg.2790) and (g.1690.peg.5770 or g.1690.peg.3249 or g.1690.peg.4027 or g.1690.peg.3173)

76. 10-methyl-3-oxo-dodecanoyl-ACPNADP+ oxidoreductase
   10-methyl-3-oxo-dodecanoyl-ACP + H+ + NADPH <-> 10-methyl-3-hydroxy-dodecanoyl-ACP + NADP+  (cytosol)
   Genes: g.1690.peg.2029 or g.1690.peg.1524 or g.1690.peg.2422 or g.1690.peg.4158 or g.1690.peg.5571 or g.1690.peg.5831 or g.1690.peg.148 or g.1690.peg.1879 or g.1690.peg.4576 or g.1690.peg.3338 or g.1690.peg.2498 or g.1690.peg.1185 or g.1690.peg.1805 or g.1690.peg.2056 or g.1690.peg.925 or g.1690.peg.1377 or g.1690.peg.1031 or g.1690.peg.5055 or g.1690.peg.1203 or g.1690.peg.1826

77. 10-methyl-3-hydroxy-dodecanoyl-ACP hydro-lyase
   10-methyl-3-hydroxy-dodecanoyl-ACP -> 10-methyl-trans-dodec-2-enoyl-ACP + H2O  (cytosol)
   Genes: unknown gene

78. 10mtddec2eACP[c][e]:nad[c]P+ oxidoreductase (A-specific)
   10-methyl-trans-dodec-2-enoyl-ACP + H+ + NADPH -> 10-methyl-dodecanoyl-ACP + NADP+  (cytosol)
   Genes: g.1690.peg.848

79. 10-methyl-dodecanoyl-ACPmalonyl-[acyl-carrier-protein] C-acyltransferase (decarboxylating)
   10-methyl-dodecanoyl-ACP + H+ + Malonyl-[acyl-carrier protein] -> 12-methyl-3-oxo-tetra-decanoyl-ACP + acyl carrier protein + CO2  (cytosol)
   Genes: (g.1690.peg.3249 or g.1690.peg.4027 or g.1690.peg.5770 or g.1690.peg.3173) and (g.1690.peg.5740 or g.1690.peg.3961 or g.1690.peg.1234 or g.1690.peg.1221 or g.1690.peg.2790)

80. 12-methyl-3-oxo-tetra-decanoyl-ACPNADP+ oxidoreductase
   12-methyl-3-oxo-tetra-decanoyl-ACP + H+ + NADPH <-> 12-methyl-3-hydroxy-tetra-decanoyl-ACP + NADP+  (cytosol)
   Genes: g.1690.peg.2056 or g.1690.peg.1377 or g.1690.peg.925 or g.1690.peg.1826 or g.1690.peg.5055 or g.1690.peg.1031 or g.1690.peg.1203 or g.1690.peg.5571 or g.1690.peg.1879 or g.1690.peg.148 or g.1690.peg.5831 or g.1690.peg.2029 or g.1690.peg.4158 or g.1690.peg.1524 or g.1690.peg.2422 or g.1690.peg.1805 or g.1690.peg.2498 or g.1690.peg.1185 or g.1690.peg.3338 or g.1690.peg.4576

81. 12-methyl-3-hydroxy-tetra-decanoyl-ACP hydro-lyase
   12-methyl-3-hydroxy-tetra-decanoyl-ACP -> 12-methyl-trans-tetra-dec-2-enoyl-ACP + H2O  (cytosol)
   Genes: unknown gene

82. 12mtmrs2eACP[c][e]:nad[c]P+ oxidoreductase (A-specific)
   12-methyl-trans-tetra-dec-2-enoyl-ACP + H+ + NADPH -> 12-methyl-tetra-decanoyl-ACP + NADP+  (cytosol)
   Genes: g.1690.peg.848

83. 12-methyl-tetra-decanoyl-ACPmalonyl-[acyl-carrier-protein] C-acyltransferase (decarboxylating)
   12-methyl-tetra-decanoyl-ACP + H+ + Malonyl-[acyl-carrier protein] -> 14-methyl-3-oxo-hexa-decanoyl-ACP + acyl carrier protein + CO2  (cytosol)
   Genes: (g.1690.peg.5770 or g.1690.peg.3249 or g.1690.peg.4027 or g.1690.peg.3173) and (g.1690.peg.1234 or g.1690.peg.5740 or g.1690.peg.3961 or g.1690.peg.2790 or g.1690.peg.1221)